Path2Models BMID000000141216: Purine metabolism
Organism: Sulfurimonas denitrificans (strain ATCC 33889 / DSM 1251)
76 reactions and 96 genes.
The model assigns no subsystems; reactions are grouped by the KEGG pathway of their KEGG reaction, so a group may be only a fragment of its pathway. Arrows are two-way because the pipeline did not curate directions.

1. ATP:D-ribose-5-phosphate diphosphotransferase (MNXR55861_i), EC 2.7.6.1
   H(+) + AMP + 5-phosphoribosyl diphosphate <-> ATP + D-ribose 5-phosphate  (intracellular)
   Genes: Suden_1636 or MetaCyc_GH9P_1688_MONOMER

2. D-Ribose 1,5-phosphomutase (MNXR55844_i), EC 5.4.2.2, 5.4.2.7
   alpha-D-ribose 1-phosphate(2-) <-> D-ribose 5-phosphate  (intracellular)
   Genes: Suden_0623

3. 5-phosphoribosylamine:diphosphate phospho-alpha-D-ribosyltransferase (glutamate-amidating) (MNXR55597_i), EC 2.4.2.14
   H2O + L-glutamine zwitterion + 5-phosphoribosyl diphosphate <-> diphosphate(3-) + 5-phosphonato-D-ribosylaminium(1-) + L-glutamate  (intracellular)
   Genes: Suden_1871 or MetaCyc_GH9P_1926_MONOMER

4. Xanthosine-5'-phosphate:L-glutamine amido-ligase (AMP-forming) (MNXR32727_i), EC 6.3.4.1, 6.3.5.2
   H2O + 5'-xanthylate(2-) + ATP + L-glutamine zwitterion <-> 2 H(+) + diphosphate(3-) + GMP(3-) + AMP + L-glutamate  (intracellular)
   Genes: Suden_0422 or MetaCyc_GH9P_438_MONOMER

5. 5'-Phosphoribosylformylglycinamide:L-glutamine amido-ligase (ADP-forming) (MNXR55855_i), EC 6.3.5.3
   H2O + ATP + L-glutamine zwitterion + N(2)-formyl-N(1)-(5-phospho-D-ribosyl)glycinamide(2-) <-> H(+) + 2-(Formamido)-N1-(5-prime-phosphoribosyl)acetamidine + ADP + L-glutamate + phosphate  (intracellular)
   Genes: Suden_0489 or Suden_0490 or Suden_0547 or MetaCyc_GH9P_511_MONOMER or MetaCyc_GH9P_510_MONOMER or MetaCyc_GH9P_568_MONOMER

6. 2-(Formamido)-N1-(5-phosphoribosyl)acetamidine cyclo-ligase (ADP-forming) (MNXR55853_i), EC 6.3.3.1
   H(+) + ATP + 2-(Formamido)-N1-(5-prime-phosphoribosyl)acetamidine <-> H(+) + 5-amino-1-(5-phosphonato-D-ribosyl)imidazol-3-ium + ADP + phosphate  (intracellular)
   Genes: Suden_2050 or MetaCyc_GH9P_2105_MONOMER

7. 5-amino-1-(5-phospho-D-ribosyl)imidazole:carbon-dioxide ligase (ADP-forming) (MNXR590_i), EC 6.3.4.18
   2 H(+) + 5-carboxylatoamino-1-(5-O-phosphonato-D-ribosyl)imidazole(3-) + ADP + phosphate <-> ATP + 5-amino-1-(5-phosphonato-D-ribosyl)imidazol-3-ium + bicarbonate  (intracellular)
   Genes: MetaCyc_GH9P_33_MONOMER

8. 1-(5-phospho-D-ribosyl)-5-amino-4-imidazolecarboxylate carboxy-lyase (MNXR592_i), EC 4.1.1.21
   2 H(+) + 5-amino-1-(5-phosphonato-D-ribosyl)imidazole-4-carboxylate <-> CO(2) + 5-amino-1-(5-phosphonato-D-ribosyl)imidazol-3-ium  (intracellular)
   Genes: MetaCyc_GH9P_1918_MONOMER

9. ATP:carbamate phosphotransferase (MNXR1064_i), EC 2.7.2.2
   2 H(+) + carbamoyl phosphate(2-) + ADP <-> CO(2) + NH4(+) + ATP  (intracellular)

10. Xanthosine-5'-phosphate:ammonia ligase (AMP-forming) (MNXR2788_i), EC 6.3.4.1, 6.3.5.2
   2 H(+) + diphosphate(3-) + GMP(3-) + AMP <-> NH4(+) + 5'-xanthylate(2-) + ATP  (intracellular)
   Genes: Suden_0422 or MetaCyc_GH9P_438_MONOMER

11. Guanine aminohydrolase (MNXR2844_i), EC 3.5.4.3
   H(+) + H2O + guanine <-> NH4(+) + 9H-xanthine  (intracellular)
   Genes: Suden_1831 or MetaCyc_GH9P_1886_MONOMER

12. XMP:pyrophosphate phosphoribosyltransferase (MNXR56050_i), EC 2.4.2.22, 2.4.2.8
   9H-xanthine + 5-phosphoribosyl diphosphate <-> diphosphate(3-) + 5'-xanthylate(2-)  (intracellular)
   Genes: Suden_0395

13. ATP diphosphate-lyase (cyclizing; 3',5'-cyclic-AMP-forming) (MNXR485_i), EC 4.6.1.1
   ATP <-> diphosphate(3-) + 3',5'-cyclic AMP(1-)  (intracellular)
   Genes: Suden_0929

14. ATP:polynucleotide adenylyltransferase (MNXR59150_i), EC 2.7.7.19, 2.7.7.48, 2.7.7.6
   ATP + A 3'-phosphopolynucleotide <-> diphosphate(3-) + A 3'-phosphopolynucleotide  (intracellular)
   Genes: Suden_0327 or Suden_0353 or Suden_0354 or Suden_0718

15. polyribonucleotide:phosphate adenylyltransferase (MNXR59152_i), EC 2.7.7.8
   A 3'-phosphopolynucleotide + phosphate <-> A 3'-phosphopolynucleotide + ADP  (intracellular)
   Genes: Suden_0428

16. polyribonucleotide:phosphate guanylyltransferase (MNXR59154_i), EC 2.7.7.8
   A 3'-phosphopolynucleotide + phosphate <-> GDP(2-) + A 3'-phosphopolynucleotide  (intracellular)
   Genes: Suden_0428

17. GTP:RNA guanylyltransferase (DNA-directed) (MNXR59156_i), EC 2.7.7.48, 2.7.7.6
   A 3'-phosphopolynucleotide + GTP <-> diphosphate(3-) + A 3'-phosphopolynucleotide  (intracellular)
   Genes: Suden_0327 or Suden_0353 or Suden_0354 or Suden_0718

18. Deoxyadenosine 5'-triphosphate:DNA deoxynucleotidyltransferase (DNA-directed) (MNXR14582_i), EC 2.7.7.7
   diphosphate(3-) + DNA <-> dATP + DNA  (intracellular)
   Genes: Suden_0002 or Suden_0542 or Suden_0559 or Suden_0910 or Suden_1244 or Suden_1452 or Suden_1557 or Suden_1607 or Suden_1648 or Suden_1790

19. 2'-Deoxyadenosine 5'-triphosphate:oxydized-thioredoxin 2'-oxidoreductase (MNXR4645_i), EC 1.17.4.2
   thioredoxin + ATP <-> thioredoxin disulfide + H2O + dATP  (intracellular)
   Genes: Suden_1239

20. ATP:dADP phosphotransferase (MNXR55765_i), EC 2.7.4.6
   ATP + dADP <-> dATP + ADP  (intracellular)
   Genes: Suden_1775 or MetaCyc_GH9P_1830_MONOMER

21. dATP:pyruvate 2-O-phosphotransferase (MNXR59224_i), EC 2.7.1.40
   pyruvate + dATP <-> H(+) + dADP + phosphoenolpyruvate  (intracellular)
   Genes: Suden_1775

22. 2'-Deoxyadenosine 5'-diphosphate:oxidized-thioredoxin 2'-oxidoreductase (MNXR55886_i), EC 1.17.4.1
   thioredoxin + ADP <-> thioredoxin disulfide + H2O + dADP  (intracellular)
   Genes: Suden_0013 or Suden_2096 or MetaCyc_GH9P_13_MONOMER or MetaCyc_GH9P_2155_MONOMER

23. ATP:dAMP phosphotransferase (MNXR55198_i), EC 2.7.4.11, 2.7.4.3
   dADP + ADP <-> ATP + dAMP  (intracellular)
   Genes: Suden_1087 or Suden_1088

24. 2'-Deoxyadenosine 5'-monophosphate phosphohydrolase (MNXR3879_i), EC 3.1.3.5
   H2O + dAMP <-> 2'-deoxyadenosine + phosphate  (intracellular)
   Genes: Suden_1536

25. ATP:deoxyadenosine 5'-phosphotransferase (MNXR1405_i), EC 2.7.1.74, 2.7.1.76
   H(+) + dAMP + ADP <-> ATP + 2'-deoxyadenosine  (intracellular)
   Genes: Suden_1536

26. 2'-Deoxyguanosine 5'-diphosphate:oxidized-thioredoxin 2'-oxidoreductase (MNXR55888_i), EC 1.17.4.1
   thioredoxin + GDP(2-) <-> thioredoxin disulfide + H2O + dGDP  (intracellular)
   Genes: Suden_0013 or Suden_2096

27. ATP:dGMP phosphotransferase (MNXR55214_i), EC 2.7.4.12, 2.7.4.8
   dGDP + ADP <-> ATP + dGMP(2-)  (intracellular)
   Genes: Suden_1796

28. 2'-Deoxyguanosine 5'-monophosphate phosphohydrolase (MNXR3881_i), EC 3.1.3.2, 3.1.3.31, 3.1.3.5, 3.1.3.6, 3.6.1.11
   H2O + dGMP(2-) <-> 2'-deoxyguanosine + phosphate  (intracellular)
   Genes: Suden_1536

29. dGTP triphosphohydrolase (MNXR3905_i), EC 3.1.5.1
   H2O + dGTP(3-) <-> H(+) + triphosphate(4-) + 2'-deoxyguanosine  (intracellular)
   Genes: Suden_0021 or Suden_0745 or MetaCyc_GH9P_21_MONOMER or MetaCyc_GH9P_779_MONOMER

30. ATP:deoxyguanosine 5'-phosphotransferase (MNXR1527_i), EC 2.7.1.113, 2.7.1.74
   H(+) + dGMP(2-) + ADP <-> ATP + 2'-deoxyguanosine  (intracellular)
   Genes: Suden_1536

31. 2'-Deoxyguanosine 5'-triphosphate diphosphohydrolase (MNXR3894_i), EC 3.5.4.25, 3.6.1.-, 3.6.1.19, 3.6.1.23, 3.6.1.55, 3.6.1.56
   H2O + dGTP(3-) <-> H(+) + diphosphate(3-) + dGMP(2-)  (intracellular)
   Genes: Suden_0071

32. AMP:diphosphate phospho-D-ribosyltransferase (MNXR54984_i), EC 2.4.2.7, 2.4.2.8
   adenine + 5-phosphoribosyl diphosphate <-> diphosphate(3-) + AMP  (intracellular)
   Genes: Suden_1118 or MetaCyc_GH9P_1162_MONOMER

33. Deoxyguanosine 5'-triphosphate:DNA deoxynucleotidyltransferase (DNA-directed) (MNXR14583_i), EC 2.7.7.7
   diphosphate(3-) + DNA <-> dGTP(3-) + DNA  (intracellular)
   Genes: Suden_0002 or Suden_0542 or Suden_0559 or Suden_0910 or Suden_1244 or Suden_1452 or Suden_1557 or Suden_1607 or Suden_1648 or Suden_1790

34. ATP:dGDP phosphotransferase (MNXR55762_i), EC 2.7.4.6
   H(+) + ATP + dGDP <-> dGTP(3-) + ADP  (intracellular)
   Genes: Suden_1775 or MetaCyc_GH9P_1830_MONOMER

35. 2'-Deoxyguanosine 5'-triphosphate:oxydized-thioredoxin 2'-oxidoreductase (MNXR4647_i), EC 1.17.4.2
   thioredoxin + GTP <-> thioredoxin disulfide + H2O + dGTP(3-)  (intracellular)
   Genes: Suden_1239

36. dGTP:pyruvate 2-O-phosphotransferase (MNXR59293_i), EC 2.7.1.40
   pyruvate + dGTP(3-) <-> H(+) + dGDP + phosphoenolpyruvate  (intracellular)
   Genes: Suden_1775

37. ATP:pyruvate 2-O-phosphotransferase (MNXR4545_i), EC 2.7.1.40
   pyruvate + ATP <-> H(+) + ADP + phosphoenolpyruvate  (intracellular)
   Genes: Suden_1775

38. GTP:pyruvate 2-O-phosphotransferase (MNXR59149_i), EC 2.7.1.40
   H(+) + pyruvate + GTP <-> H(+) + GDP(2-) + phosphoenolpyruvate  (intracellular)
   Genes: Suden_1775

39. IMP:L-aspartate ligase (GDP-forming) (MNXR54990_i), EC 6.3.4.4
   H(+) + IMP(2-) + L-aspartate(1-) + GTP <-> 2 H(+) + GDP(2-) + N(6)-(1,2-dicarboxylatoethyl)-AMP(4-) + phosphate  (intracellular)
   Genes: Suden_0075 or MetaCyc_GH9P_80_MONOMER

40. N6-(1,2-dicarboxyethyl)AMP AMP-lyase (fumarate-forming) (MNXR514_i), EC 4.3.2.2
   AMP + fumarate(2-) <-> N(6)-(1,2-dicarboxylatoethyl)-AMP(4-)  (intracellular)
   Genes: Suden_2095 or MetaCyc_GH9P_2154_MONOMER

41. ATP:GMP phosphotransferase (MNXR55568_i), EC 2.7.4.8
   H(+) + GMP(3-) + ATP <-> GDP(2-) + ADP  (intracellular)
   Genes: Suden_1796 or MetaCyc_GH9P_1851_MONOMER

42. ATP:GDP phosphotransferase (MNXR55757_i), EC 2.7.4.6, 2.7.4.8
   H(+) + GTP + ADP <-> ATP + GDP(2-)  (intracellular)
   Genes: Suden_1775

43. GTP phosphohydrolase (MNXR55786_i), EC 3.6.1.15, 3.6.1.3, 3.6.1.5, 3.6.5.-, 3.6.5.1, 3.6.5.2, 3.6.5.3, 3.6.5.4, 3.6.5.5, 3.6.5.6, 3.6.5.n1
   H(+) + H2O + GTP <-> H(+) + GDP(2-) + phosphate  (intracellular)
   Genes: MetaCyc_GH9P_1462_MONOMER or MetaCyc_GH9P_360_MONOMER

44. guanosine-3',5'-bis(diphosphate) 3'-diphosphohydrolase (MNXR55843_i), EC 3.1.7.2
   H(+) + guanosine 3',5'-bis(diphosphate) + H2O <-> diphosphate(3-) + GDP(2-)  (intracellular)
   Genes: MetaCyc_GH9P_753_MONOMER

45. ATP:sulfate adenylyltransferase (MNXR4764_i), EC 2.7.7.4
   H(+) + ATP + sulfate <-> diphosphate(3-) + adenosine 5'-phosphosulfate  (intracellular)
   Genes: Suden_0157 or Suden_0158 or Suden_1489 or MetaCyc_GH9P_162_MONOMER or MetaCyc_GH9P_163_MONOMER or MetaCyc_GH9P_1538_MONOMER

46. ATP:adenylylsulfate 3'-phosphotransferase (MNXR513_i), EC 2.7.1.25
   H(+) + 3'-phosphoadenosine-5'-phosphosulfate + ADP <-> adenosine 5'-phosphosulfate + ATP  (intracellular)
   Genes: Suden_0646 or MetaCyc_GH9P_163_MONOMER

47. Inosine 5'-triphosphate pyrophosphohydrolase (MNXR3904_i), EC 3.6.1.-, 3.6.1.19, 3.6.1.8
   H2O + ITP(3-) <-> H(+) + diphosphate(3-) + IMP(2-)  (intracellular)
   Genes: Suden_0071

48. Inosine 5'-monophosphate phosphohydrolase (MNXR3873_i), EC 3.1.3.1, 3.1.3.31, 3.1.3.5
   inosine + phosphate <-> IMP(2-) + H2O  (intracellular)
   Genes: Suden_1536

49. IMP:NAD+ oxidoreductase (MNXR3100_i), EC 1.1.1.205
   H(+) + NADH(2-) + 5'-xanthylate(2-) <-> IMP(2-) + H2O + NAD(+)  (intracellular)
   Genes: Suden_0770 or MetaCyc_GH9P_804_MONOMER

50. IMP 1,2-hydrolase (decyclizing) (MNXR3099_i), EC 2.1.2.3, 3.5.4.10
   IMP(2-) + H2O <-> 5-formamido-1-(5-phospho-D-ribosyl)imidazole-4-carboxamide(2-)  (intracellular)
   Genes: Suden_0550 or MetaCyc_GH9P_571_MONOMER

51. 10-Formyltetrahydrofolate:5'-phosphoribosyl-5-amino-4-imidazolecarboxamide formyltransferase (MNXR588_i), EC 2.1.2.3
   10-formyltetrahydrofolate(2-) + 5-amino-1-(5-phospho-D-ribosyl)imidazole-4-carboxamide(2-) <-> 5-formamido-1-(5-phospho-D-ribosyl)imidazole-4-carboxamide(2-) + (6S)-5,6,7,8-tetrahydrofolate  (intracellular)
   Genes: Suden_0550 or Suden_0033 or Suden_1617 or MetaCyc_GH9P_571_MONOMER

52. 5-formaminoimidazole-4-carboxamide-1-beta-D-ribofuranosyl 5'-monophosphate synthetase (MNXR589_i), EC 6.3.4.-
   ATP + 5-amino-1-(5-phospho-D-ribosyl)imidazole-4-carboxamide(2-) + formate <-> 5-formamido-1-(5-phospho-D-ribosyl)imidazole-4-carboxamide(2-) + ADP + phosphate  (intracellular)
   Genes: Suden_0550

53. 10-Formyltetrahydrofolate:5'-phosphoribosylglycinamide formyltransferase (MNXR2551_i), EC 2.1.2.2
   H(+) + N(2)-formyl-N(1)-(5-phospho-D-ribosyl)glycinamide(2-) + (6S)-5,6,7,8-tetrahydrofolate <-> 10-formyltetrahydrofolate(2-) + N(1)-(5-phospho-D-ribosyl)glycinamide(1-)  (intracellular)
   Genes: Suden_0033 or Suden_1617 or Suden_0550

54. 5-Phospho-D-ribosylamine:glycine ligase (ADP-forming) (MNXR4421_i), EC 6.3.4.13
   H(+) + N(1)-(5-phospho-D-ribosyl)glycinamide(1-) + ADP + phosphate <-> glycine + ATP + 5-phosphonato-D-ribosylaminium(1-)  (intracellular)
   Genes: Suden_0424 or MetaCyc_GH9P_440_MONOMER

55. GTP diphosphohydrolase (diphosphate-forming) (MNXR3897_i), EC 3.5.4.25, 3.6.1.19, 3.6.1.55, 3.6.1.8, 3.6.1.9
   H2O + GTP <-> H(+) + diphosphate(3-) + GMP(3-)  (intracellular)
   Genes: Suden_0071

56. Guanosine 5'-monophosphate phosphohydrolase (MNXR3882_i), EC 3.1.3.1, 3.1.3.2, 3.1.3.25, 3.1.3.31, 3.1.3.5, 3.1.3.6, 3.6.1.11
   guanosine + phosphate <-> GMP(3-) + H2O  (intracellular)
   Genes: Suden_1536

57. GMP:diphosphate 5-phospho-alpha-D-ribosyltransferase (MNXR55611_i), EC 2.4.2.22, 2.4.2.7, 2.4.2.8
   guanine + 5-phosphoribosyl diphosphate <-> diphosphate(3-) + GMP(3-)  (intracellular)
   Genes: Suden_0395 or Suden_1118

58. XTP pyrophosphohydrolase (MNXR3896_i), EC 3.6.1.-, 3.6.1.19
   H(+) + diphosphate(3-) + 5'-xanthylate(2-) <-> XTP(3-) + H2O  (intracellular)
   Genes: Suden_0071

59. 2'-Deoxyinosine-5'-triphosphate pyrophosphohydrolase (MNXR55792_i), EC 3.6.1.-, 3.6.1.19
   dITP + H2O <-> H(+) + diphosphate(3-) + dIMP  (intracellular)
   Genes: Suden_0071

60. GTP diphosphate-lyase (cyclizing; 3',5'-cyclic-GMP-forming) (MNXR2843_i), EC 4.6.1.1, 4.6.1.2
   diphosphate(3-) + 3',5'-cyclic GMP(1-) <-> GTP  (intracellular)
   Genes: Suden_0929 or MetaCyc_GH9P_970_MONOMER

61. 1-(5'-Phosphoribosyl)-5-amino-4-imidazolecarboxamide:pyrophosphate phosphoribosyltransferase (MNXR54985_i), EC 2.4.2.7
   5-phosphoribosyl diphosphate + 5-amino-4-imidazolecarboxyamide <-> diphosphate(3-) + 5-amino-1-(5-phospho-D-ribosyl)imidazole-4-carboxamide(2-)  (intracellular)
   Genes: Suden_1118

62. 1-(5'-Phosphoribosyl)-5-amino-4-(N-succinocarboxamide)-imidazole AMP-lyase (MNXR515_i), EC 4.3.2.2
   (2S)-2-[5-amino-1-(5-O-phosphonato-beta-D-ribosyl)imidazole-4-carboxamido]succinate <-> 5-amino-1-(5-phospho-D-ribosyl)imidazole-4-carboxamide(2-) + fumarate(2-)  (intracellular)
   Genes: Suden_2095 or MetaCyc_GH9P_2154_MONOMER

63. Xanthosine 5'-phosphate phosphohydrolase (MNXR3872_i), EC 3.1.3.5
   H2O + 5'-xanthylate(2-) <-> xanthosine + phosphate  (intracellular)
   Genes: Suden_1536

64. 1-(5-Phosphoribosyl)-5-amino-4-carboxyimidazole:L-aspartate ligase (ADP-forming) (MNXR4425_i), EC 6.3.2.6
   H(+) + (2S)-2-[5-amino-1-(5-O-phosphonato-beta-D-ribosyl)imidazole-4-carboxamido]succinate + ADP + phosphate <-> ATP + L-aspartate(1-) + 5-amino-1-(5-phosphonato-D-ribosyl)imidazole-4-carboxylate  (intracellular)
   Genes: Suden_0491 or MetaCyc_GH9P_512_MONOMER

65. 5-carboxyamino-1-(5-phospho-D-ribosyl)imidazole carboxymutase (MNXR591_i), EC 5.4.99.18
   5-amino-1-(5-phosphonato-D-ribosyl)imidazole-4-carboxylate <-> 5-carboxylatoamino-1-(5-O-phosphonato-D-ribosyl)imidazole(3-)  (intracellular)
   Genes: Suden_1863 or MetaCyc_GH9P_1918_MONOMER

66. ATP:ADP phosphatransferase (MNXR883_i), EC 2.4.2.12, 2.7.4.6, 3.6.4.10
   ATP + ADP <-> ATP + ADP  (intracellular)
   Genes: Suden_1775

67. ATP:AMP phosphotransferase (MNXR479_i), EC 2.7.4.3
   AMP + ATP <-> 2 ADP  (intracellular)
   Genes: Suden_1087 or Suden_1088 or MetaCyc_GH9P_1131_MONOMER or MetaCyc_GH9P_1132_MONOMER

68. ATP:IDP phosphotransferase (MNXR55766_i), EC 2.7.4.6
   H(+) + ATP + IDP <-> ITP(3-) + ADP  (intracellular)
   Genes: Suden_1775

69. guanosine 3'-diphosphate 5'-triphosphate 5'-phosphohydrolase (MNXR55609_i), EC 3.6.1.11, 3.6.1.40
   2 H(+) + guanosine 3',5'-bis(diphosphate) + phosphate <-> H(+) + guanosine 3'-diphosphate 5'-triphosphate + H2O  (intracellular)
   Genes: Suden_0661 or MetaCyc_GH9P_691_MONOMER

70. ATP:GTP 3'-diphosphotransferase (MNXR55610_i), EC 2.7.6.5
   H(+) + AMP + guanosine 3'-diphosphate 5'-triphosphate <-> ATP + GTP  (intracellular)
   Genes: Suden_0719 or MetaCyc_GH9P_753_MONOMER

71. ATP:dIDP phosphotransferase (MNXR55758_i), EC 2.7.4.6
   dIDP + ATP <-> dITP + ADP  (intracellular)
   Genes: Suden_1775

72. ATP:adenosine 5'-phosphotransferase (MNXR486_i), EC 2.7.1.20, 2.7.1.74
   H(+) + AMP + ADP <-> adenosine + ATP  (intracellular)
   Genes: Suden_1536

73. Adenosine 5'-monophosphate phosphohydrolase (MNXR3880_i), EC 3.1.3.1, 3.1.3.2, 3.1.3.31, 3.1.3.5, 3.1.3.6, 3.6.1.11, 3.6.1.5, 3.6.1.9
   adenosine + phosphate <-> AMP + H2O  (intracellular)
   Genes: Suden_1536

74. Adenosine:phosphate alpha-D-ribosyltransferase (MNXR4522_i), EC 2.4.2.1, 2.4.2.28
   adenosine + phosphate <-> adenine + alpha-D-ribose 1-phosphate(2-)  (intracellular)

75. guanosine:phosphate alpha-D-ribosyltransferase (MNXR4524_i), EC 2.4.2.1, 2.4.2.15
   guanine + alpha-D-ribose 1-phosphate(2-) <-> guanosine + phosphate  (intracellular)

76. ATP phosphohydrolase (MNXR892_i), EC 3.6.3.6
   H2O + ATP <-> H(+) + ADP + phosphate  (intracellular)
   Genes: MetaCyc_GH9P_251_MONOMER or MetaCyc_GH9P_295_MONOMER or MetaCyc_GH9P_683_MONOMER or MetaCyc_GH9P_730_MONOMER or MetaCyc_GH9P_1128_MONOMER or MetaCyc_GH9P_1646_MONOMER or MetaCyc_GH9P_1834_MONOMER or MetaCyc_GH9P_1837_MONOMER or MetaCyc_GH9P_1907_MONOMER or MetaCyc_GH9P_1908_MONOMER